One subsystem of model_pulcherrima_curado (saranicolesousa/S4WC), a genome-scale metabolic model of an organism or community that the file does not name: 39 reactions and 1 gene.
The model file names no subsystems; reactions are grouped by the subsystem or pathway that their identifiers have in BiGG, VMH, KEGG or MetaCyc, so a group may be only a fragment of its pathway.

- (2E,5Z)-octadienoyl-CoA <=> (3E,5Z)-octadienoyl-CoA in the mitochondrion. Delta3-Delta2-enoyl-CoA isomerase (5.3.3.8), encoded by QBM90373.1.
- (3E,5Z)-octadienoyl-CoA <=> (2E,4Z)-octadienoyl-CoA in the mitochondrion. Delta3-Delta2-enoyl-CoA isomerase (5.3.3.8), encoded by QBM90373.1.
- (2E,5Z)-octadienoyl-CoA <=> (3E,5Z)-octadienoyl-CoA in the peroxisome. Delta3-Delta2-enoyl-CoA isomerase (5.3.3.8), encoded by QBM90373.1.
- (3E,5Z)-octadienoyl-CoA <=> (2E,4Z)-octadienoyl-CoA in the peroxisome. Delta3-Delta2-enoyl-CoA isomerase (5.3.3.8), encoded by QBM90373.1.
- (3E,7Z)-decadienoyl-CoA <=> (2E,7Z)-decadienoyl-CoA in the mitochondrion. Delta3-Delta2-enoyl-CoA isomerase (5.3.3.8), encoded by QBM90373.1.
- (3E,7Z)-decadienoyl-CoA <=> (2E,7Z)-decadienoyl-CoA in the peroxisome. Delta3-Delta2-enoyl-CoA isomerase (5.3.3.8), encoded by QBM90373.1.
- (3Z)-decenoyl-CoA <=> (2E)-decenoyl-CoA in the peroxisome. Delta3-Delta2-enoyl-CoA isomerase (5.3.3.8), encoded by QBM90373.1.
- (3E)-decenoyl-CoA <=> (2E)-decenoyl-CoA in the peroxisome. Delta3-Delta2-enoyl-CoA isomerase (5.3.3.8), encoded by QBM90373.1.
- (3E)-dodecenoyl-CoA <=> (2E)-dodecenoyl-CoA in the mitochondrion. 3-cis-Dodecenoyl-CoA delta3-cis-delta2-trans-isomerase (5.3.3.8), encoded by QBM90373.1.
- (3E)-dodecenoyl-CoA <=> (2E)-dodecenoyl-CoA in the peroxisome. 3-cis-Dodecenoyl-CoA delta3-cis-delta2-trans-isomerase (5.3.3.8), encoded by QBM90373.1.
- (3Z)-dodecenoyl-CoA <=> (2E)-dodecenoyl-CoA in the peroxisome. Delta3-Delta2-enoyl-CoA isomerase (5.3.3.8), encoded by QBM90373.1.
- (3E,8Z)-tetradecadienoyl-CoA <=> (2E,8Z)-tetradecadienoyl-CoA in the mitochondrion. Delta3-Delta2-enoyl-CoA isomerase (5.3.3.8), encoded by QBM90373.1.
- (3E,8Z)-tetradecadienoyl-CoA <=> (2E,8Z)-tetradecadienoyl-CoA in the peroxisome. Delta3-Delta2-enoyl-CoA isomerase (5.3.3.8), encoded by QBM90373.1.
- (3Z,6Z)-dodecadienoyl-CoA <=> (2E,6Z)-dodecadienoyl-CoA in the peroxisome. Delta3-Delta2-enoyl-CoA isomerase (5.3.3.8), encoded by QBM90373.1.
- (2E,5Z,8Z)-tetradecatrienoyl-CoA <=> (3E,5Z,8Z)-tetradecatrienoyl-CoA in the mitochondrion. Delta3-Delta2-enoyl-CoA isomerase (5.3.3.8), encoded by QBM90373.1.
- (3E,5Z,8Z)-tetradecatrienoyl-CoA <=> (2E,4Z,8Z)-tetradecatrienoyl-CoA in the mitochondrion. Delta3-Delta2-enoyl-CoA isomerase (5.3.3.8), encoded by QBM90373.1.
- (2E,5Z,8Z)-tetradecatrienoyl-CoA <=> (3E,5Z,8Z)-tetradecatrienoyl-CoA in the peroxisome. Delta3-Delta2-enoyl-CoA isomerase (5.3.3.8), encoded by QBM90373.1.
- (3E,5Z,8Z)-tetradecatrienoyl-CoA <=> (2E,4Z,8Z)-tetradecatrienoyl-CoA in the peroxisome. Delta3-Delta2-enoyl-CoA isomerase (5.3.3.8), encoded by QBM90373.1.
- (2E,5Z)-dodecadienoyl-CoA <=> (3E,5Z)-dodecadienoyl-CoA in the mitochondrion. Delta3-Delta2-enoyl-CoA isomerase (5.3.3.8), encoded by QBM90373.1.
- (3E,5Z)-dodecadienoyl-CoA <=> (2E,4Z)-dodecadienoyl-CoA in the mitochondrion. Delta3-Delta2-enoyl-CoA isomerase (5.3.3.8), encoded by QBM90373.1.
- (2E,5Z)-dodecadienoyl-CoA <=> (3E,5Z)-dodecadienoyl-CoA in the peroxisome. Delta3-Delta2-enoyl-CoA isomerase (5.3.3.8), encoded by QBM90373.1.
- (3E,5Z)-dodecadienoyl-CoA <=> (2E,4Z)-dodecadienoyl-CoA in the peroxisome. Delta3-Delta2-enoyl-CoA isomerase (5.3.3.8), encoded by QBM90373.1.
- (3E)-tetradecenoyl-CoA <=> (2E)-tetradecenoyl-CoA in the peroxisome. Delta3-Delta2-enoyl-CoA isomerase (5.3.3.8), encoded by QBM90373.1.
- (3Z,6Z,9Z)-dodecatrienoyl-CoA <=> (2E,6Z,9Z)-dodecatrienoyl-CoA in the peroxisome. Delta3-Delta2-enoyl-CoA isomerase (5.3.3.8), encoded by QBM90373.1.
- (3Z)-hexenoyl-CoA <=> (2E)-hexenoyl-CoA in the peroxisome. Delta3-Delta2-enoyl-CoA isomerase (5.3.3.8), encoded by QBM90373.1.
- (3Z)-octenoyl-CoA <=> (2E)-octenoyl-CoA in the mitochondrion. Delta3-Delta2-enoyl-CoA isomerase (5.3.3.8), encoded by QBM90373.1.
- (3E)-octenoyl-CoA <=> (2E)-octenoyl-CoA in the mitochondrion. Delta3-Delta2-enoyl-CoA isomerase (5.3.3.8), encoded by QBM90373.1.
- (3Z)-octenoyl-CoA <=> (2E)-octenoyl-CoA in the peroxisome. Delta3-Delta2-enoyl-CoA isomerase (5.3.3.8), encoded by QBM90373.1.
- (3E)-octenoyl-CoA <=> (2E)-octenoyl-CoA in the peroxisome. Delta3-Delta2-enoyl-CoA isomerase (5.3.3.8), encoded by QBM90373.1.
- (2E,5Z,8Z,11Z)-tetradecatetraenoyl-CoA <=> (3E,5Z,8Z,11Z)-tetradecatetraenoyl-CoA + H+ in the mitochondrion. Delta3-Delta2-enoyl-CoA isomerase (5.3.3.8), encoded by QBM90373.1.
- (3E,5Z,8Z,11Z)-tetradecatetraenoyl-CoA <=> (2E,4Z,8Z,11Z)-tetradecatetraenoyl-CoA in the mitochondrion. Delta3-Delta2-enoyl-CoA isomerase (5.3.3.8), encoded by QBM90373.1.
- (2E,5Z,8Z,11Z)-tetradecatetraenoyl-CoA <=> (3E,5Z,8Z,11Z)-tetradecatetraenoyl-CoA + H+ in the peroxisome. Delta3-Delta2-enoyl-CoA isomerase (5.3.3.8), encoded by QBM90373.1.
- (3E,5Z,8Z,11Z)-tetradecatetraenoyl-CoA <=> (2E,4Z,8Z,11Z)-tetradecatetraenoyl-CoA in the peroxisome. Delta3-Delta2-enoyl-CoA isomerase (5.3.3.8), encoded by QBM90373.1.
- (3E,8Z,11Z)-tetradecatrienoyl-CoA <=> (2E,8Z,11Z)-tetradecatrienoyl-CoA in the mitochondrion. Delta3-Delta2-enoyl-CoA isomerase (5.3.3.8), encoded by QBM90373.1.
- (3E,8Z,11Z)-tetradecatrienoyl-CoA <=> (2E,8Z,11Z)-tetradecatrienoyl-CoA in the peroxisome. Delta3-Delta2-enoyl-CoA isomerase (5.3.3.8), encoded by QBM90373.1.
- (2E,5Z)-tetradecadienoyl-CoA <=> (3E,5Z)-tetradecadienoyl-CoA in the peroxisome. Delta3-Delta2-enoyl-CoA isomerase (5.3.3.8), encoded by QBM90373.1.
- (3E,5Z)-tetradecadienoyl-CoA + 2 H+ <=> (2E,4Z)-tetradecadienoyl-CoA in the peroxisome. Delta3-Delta2-enoyl-CoA isomerase (5.3.3.8), encoded by QBM90373.1.
- (3E)-decenoyl-CoA <=> (2E)-decenoyl-CoA in the mitochondrion. Delta3-Delta2-enoyl-CoA isomerase (5.3.3.8), encoded by QBM90373.1.
- (3E)-undecenoyl-CoA <=> (2E)-undecenoyl-CoA in the peroxisome. Delta3-Delta2-enoyl-CoA isomerase (5.3.3.8), encoded by QBM90373.1.

Subsystem: oleate beta-oxidation (isomerase-dependent, yeast)